beta-Alanine metabolism in an organism or community that the file does not name
Subsystem of Psychrobacter_sp_A36_bc80_testmultiplegenomes (TheMEMOLab/SalmonMicrobialGenomeAtlas_SMGA), a genome-scale metabolic model of an organism or community that the file does not name. It holds 4 reactions and 11 genes.
The model file names no subsystems; reactions are grouped by the subsystem or pathway that their identifiers have in BiGG, VMH, KEGG or MetaCyc, so a group may be only a fragment of its pathway.

1. L aspartate 1 carboxy lyase beta alanine forming, EC 4.1.1.11, 4.1.1.15
   H+ + L-Aspartate → CO2 + Beta-Alanine  (cytosol)
   Genes: Psychrobacter_sp._A36_bc80__testmultiplegenomes.RAST.CDS.350 or Psychrobacter_sp._A36_bc80__testmultiplegenomes.RAST.CDS.349

2. 3 aminopropanal NAD plus oxidoreductase, EC 1.2.1.-, 1.2.1.19, 1.2.1.3
   2 H+ + NADH + Beta-Alanine ⇌ H2O + NAD+ + Beta-Aminopropion aldehyde  (cytosol)
   Genes: Psychrobacter_sp._A36_bc80__testmultiplegenomes.RAST.CDS.3121 or Psychrobacter_sp._A36_bc80__testmultiplegenomes.RAST.CDS.2877 or Psychrobacter_sp._A36_bc80__testmultiplegenomes.RAST.CDS.3119 or Psychrobacter_sp._A36_bc80__testmultiplegenomes.RAST.CDS.3120 or Psychrobacter_sp._A36_bc80__testmultiplegenomes.RAST.CDS.1071 or Psychrobacter_sp._A36_bc80__testmultiplegenomes.RAST.CDS.1768

3. Pantoate beta alanine ligase AMP forming, EC 6.3.2.1
   ATP + Beta-Alanine + pant_R → 2 H+ + Diphosphate + AMP + pnto_R  (cytosol)
   Genes: Psychrobacter_sp._A36_bc80__testmultiplegenomes.RAST.CDS.449

4. 3 Oxopropanoate NAD plus oxidoreductase decarboxylating CoA acetylating, EC 1.2.1.18, 1.2.1.27
   NAD+ + CoA + Malonate semialdehyde ⇌ CO2 + NADH + Acetyl-CoA  (cytosol)
   Genes: Psychrobacter_sp._A36_bc80__testmultiplegenomes.RAST.CDS.2858 or Psychrobacter_sp._A36_bc80__testmultiplegenomes.RAST.CDS.3447

Genes: Psychrobacter_sp._A36_bc80__testmultiplegenomes.RAST.CDS.350, Psychrobacter_sp._A36_bc80__testmultiplegenomes.RAST.CDS.349, Psychrobacter_sp._A36_bc80__testmultiplegenomes.RAST.CDS.2858, Psychrobacter_sp._A36_bc80__testmultiplegenomes.RAST.CDS.3447, Psychrobacter_sp._A36_bc80__testmultiplegenomes.RAST.CDS.3121, Psychrobacter_sp._A36_bc80__testmultiplegenomes.RAST.CDS.2877, Psychrobacter_sp._A36_bc80__testmultiplegenomes.RAST.CDS.3119, Psychrobacter_sp._A36_bc80__testmultiplegenomes.RAST.CDS.3120, Psychrobacter_sp._A36_bc80__testmultiplegenomes.RAST.CDS.1071, Psychrobacter_sp._A36_bc80__testmultiplegenomes.RAST.CDS.1768, Psychrobacter_sp._A36_bc80__testmultiplegenomes.RAST.CDS.449